Amino sugar and nucleotide sugar metabolism in Lactiplantibacillus plantarum
Subsystem of Lactobacillus plantarum 90sk (Tjmoutinho/Lactobacillus), a genome-scale metabolic model of Lactiplantibacillus plantarum. It holds 15 reactions and 16 genes.
The model file names no subsystems; reactions are grouped by the subsystem or pathway that their identifiers have in BiGG, VMH, KEGG or MetaCyc, so a group may be only a fragment of its pathway.

reaction | equation | compartment | EC | gene rule | PMID
rxn01287_c: ATP:L-arabinose 1-phosphotransferase | ATP + L-Arabinose <=> ADP + H+ + beta-L-Arabinose 1-phosphate | cytosol | 2.7.1.46 | 1590__SBML_DOTKSBML_DOT__peg_._1679 | -
rxn02975_c: CDP-3,6-dideoxy-D-glucose 2-epimerase | CDPparatose <=> CDPtyvelose | cytosol | 5.1.3.10 | 1590__SBML_DOTKSBML_DOT__peg_._795 | -
rxn01484_c: N-Acetyl-D-glucosamine-6-phosphate amidohydrolase | H2O + N-Acetyl-D-glucosamine 6-phosphate <=> Acetate + D-Glucosamine phosphate | cytosol | 3.5.1.25 | 1590__SBML_DOTKSBML_DOT__peg_._3093 | -
rxn00552_c: D-glucosamine-6-phosphate aminohydrolase (ketol isomerizing) | H2O + D-Glucosamine phosphate => NH3 + D-fructose-6-phosphate | cytosol | 3.5.99.6 | 1590__SBML_DOTKSBML_DOT__peg_._1586 | -
rxn01485_c: D-Glucosamine 1-phosphate 1,6-phosphomutase | D-Glucosamine1-phosphate <=> D-Glucosamine phosphate | cytosol | 5.4.2.10 | 1590__SBML_DOTKSBML_DOT__peg_._1098 | -
rxn01506_c: N-Acetyl-D-glucosamine 6-phosphate 2-epimerase | N-Acetyl-D-glucosamine 6-phosphate <=> N-Acetylmannosamine 6-phosphate | cytosol | 5.1.3.9 | 1590__SBML_DOTKSBML_DOT__peg_._1702 | -
rxn01951_c: ATP:N-acyl-D-mannosamine 6-phosphotransferase | ATP + N-Acetyl-D-mannosamine <=> ADP + H+ + N-Acetylmannosamine 6-phosphate | cytosol | 2.7.1.60 | 1590__SBML_DOTKSBML_DOT__peg_._576 | -
rxn02285_c: UDP-N-acetylmuramate:NADP+ oxidoreductase | NADP + UDP-MurNAc <=> NADPH + H+ + UDP-N-acetylglucosamine enolpyruvate | cytosol | 1.1.1.158, 1.3.1.98 | 1590__SBML_DOTKSBML_DOT__peg_._1104 | -
rxn00461_c: Phosphoenolpyruvate:UDP-N-acetyl-D-glucosamine 1-carboxyvinyl-transferase | UDP-N-acetylglucosamine + Phosphoenolpyruvate <=> Phosphate + UDP-N-acetylglucosamine enolpyruvate | cytosol | 2.5.1.7 | 1590__SBML_DOTKSBML_DOT__peg_._1268 or 1590__SBML_DOTKSBML_DOT__peg_._2258 | -
rxn03638_c: Acetyl-CoA:D-glucosamine-1-phosphate N-acetyltransferase | Acetyl-CoA + D-Glucosamine1-phosphate => CoA + H+ + N-Acetyl-D-glucosamine1-phosphate | cytosol | 2.3.1.157 | 1590__SBML_DOTKSBML_DOT__peg_._2276 and 1590__SBML_DOTKSBML_DOT__peg_._2276 | -
rxn00293_c: UTP:N-acetyl-alpha-D-glucosamine-1-phosphate uridylyltransferase | UTP + N-Acetyl-D-glucosamine1-phosphate <=> PPi + UDP-N-acetylglucosamine | cytosol | 2.7.7.23 | (1590__SBML_DOTKSBML_DOT__peg_._2276 and 1590__SBML_DOTKSBML_DOT__peg_._2276) or 1590__SBML_DOTKSBML_DOT__peg_._2109 | -
rxn00292_c: UDP-N-acetyl-D-glucosamine 2-epimerase | H2O + UDP-N-acetylglucosamine => UDP + N-Acetyl-D-mannosamine | cytosol | 3.2.1.183, 5.1.3.14 | 1590__SBML_DOTKSBML_DOT__peg_._795 | -
rxn00295_c: UDP-N-acetyl-D-glucosamine 4-epimerase | UDP-N-acetylglucosamine <=> UDP-N-acetyl-D-galactosamine | cytosol | 5.1.3.2, 5.1.3.7 | 1590__SBML_DOTKSBML_DOT__peg_._1774 or 1590__SBML_DOTKSBML_DOT__peg_._2384 or 1590__SBML_DOTKSBML_DOT__peg_._2634 | -
rxn00297_c: UDP-N-acetyl-D-glucosamine 2-epimerase | UDP-N-acetylglucosamine <=> UDP-N-acetyl-D-mannosamine | cytosol | 5.1.3.14 | 1590__SBML_DOTKSBML_DOT__peg_._795 | -
rxn01455_c: ATP:D-galacturonate 1-phosphotransferase | ATP + D-Galacturonate <=> ADP + H+ + D-Galacturonate 1-phosphate | cytosol | 2.7.1.44 | 1590__SBML_DOTKSBML_DOT__peg_._342 | -